One subsystem of AGORA2 Lactobacillus paracasei subsp paracasei Lpp230, a genome-scale metabolic model of Lactobacillus paracasei subsp paracasei Lpp230, version 2.01: 165 reactions and 176 genes (part 1 of 2).
Reactions are grouped by the subsystem they have in other AGORA2 strains.

1. 4-aminobenzoic acid transport via proton symport
   4-Aminobenzoate [extracellular] + H+ [extracellular] → 4-Aminobenzoate [cytoplasm] + H+ [cytoplasm]

2. Transport of 4-Aminobutyrate  via Proton Symport, Reversible
   4-Aminobutanoate [extracellular] + H+ [extracellular] ⇌ 4-Aminobutanoate [cytoplasm] + H+ [cytoplasm]

3. Acetaldehyde Reversible Transport
   Acetaldehyde [extracellular] ⇌ Acetaldehyde [cytoplasm]

4. N-Acetyl-D-glucosamine transport via PEP:Pyr PTS, EC 2.7.1.69
   N-acetyl-D-glucosamine [extracellular] + Phosphoenolpyruvate [cytoplasm] → N-acetyl-D-glucosamine 6-phosphate(2-) [cytoplasm] + Pyruvate [cytoplasm]
   Genes: unknown genes and LPP230_RS08440 and unknown gene

5. acetate transporter
   Acetate [extracellular] ⇌ Acetate [cytoplasm]

6. Adenosylcobalamin transport via ABC system
   Adenosylcobalamin [extracellular] + ATP [cytoplasm] + H2O [cytoplasm] → Adenosylcobalamin [cytoplasm] + ADP [cytoplasm] + H+ [cytoplasm] + phosphate [cytoplasm]
   Genes: 1256219.3.1001_58.peg

7. L-alanyl-L-aspartate transport via ABC system
   L-alanyl-L-aspartate [extracellular] + ATP [cytoplasm] + H2O [cytoplasm] → ADP [cytoplasm] + L-alanyl-L-aspartate [cytoplasm] + H+ [cytoplasm] + phosphate [cytoplasm]
   Genes: LPP230_RS03600 or LPP230_RS02575 or LPP230_RS08260 or LPP230_RS03590 or LPP230_RS08250 or LPP230_RS02590 or LPP230_RS02580 or LPP230_RS03595 or LPP230_RS08265 or LPP230_RS12635 or LPP230_RS08245 or LPP230_RS00175 or LPP230_RS01355 or LPP230_RS02600 or LPP230_RS03580 or LPP230_RS0113575 or LPP230_RS12095

8. L-alanyl-L-glutamine transport via ABC system
   L-alanyl-L-glutamine [extracellular] + ATP [cytoplasm] + H2O [cytoplasm] → ADP [cytoplasm] + L-alanyl-L-glutamine [cytoplasm] + H+ [cytoplasm] + phosphate [cytoplasm]
   Genes: LPP230_RS03600 or LPP230_RS02575 or LPP230_RS08260 or LPP230_RS02590 or LPP230_RS03590 or LPP230_RS08250 or LPP230_RS08265 or LPP230_RS02580 or LPP230_RS03595 or LPP230_RS03580 or LPP230_RS02600 or LPP230_RS0113575 or LPP230_RS12095 or LPP230_RS08245 or LPP230_RS12635 or LPP230_RS01355 or LPP230_RS00175

9. L-alanyl-L-glutamate transport via ABC system
   L-alanyl-L-glutamate [extracellular] + ATP [cytoplasm] + H2O [cytoplasm] → ADP [cytoplasm] + L-alanyl-L-glutamate [cytoplasm] + H+ [cytoplasm] + phosphate [cytoplasm]
   Genes: LPP230_RS03600 or LPP230_RS02575 or LPP230_RS08260 or LPP230_RS03590 or LPP230_RS08250 or LPP230_RS02590 or LPP230_RS02580 or LPP230_RS08265 or LPP230_RS03595 or LPP230_RS08245 or LPP230_RS12635 or LPP230_RS01355 or LPP230_RS00175 or LPP230_RS03580 or LPP230_RS02600 or LPP230_RS12095 or LPP230_RS0113575

10. L-alanylglycine transport via ABC system
   L-alanylglycine [extracellular] + ATP [cytoplasm] + H2O [cytoplasm] → ADP [cytoplasm] + L-alanylglycine [cytoplasm] + H+ [cytoplasm] + phosphate [cytoplasm]
   Genes: LPP230_RS08260 or LPP230_RS02575 or LPP230_RS03600 or LPP230_RS02590 or LPP230_RS08250 or LPP230_RS03590 or LPP230_RS03595 or LPP230_RS02580 or LPP230_RS08265 or LPP230_RS02600 or LPP230_RS03580 or LPP230_RS12095 or LPP230_RS0113575 or LPP230_RS12635 or LPP230_RS08245 or LPP230_RS01355 or LPP230_RS00175

11. L-alanyl-L-histidine transport via ABC system
   L-alanyl-L-histidine [extracellular] + ATP [cytoplasm] + H2O [cytoplasm] → ADP [cytoplasm] + L-alanyl-L-histidine [cytoplasm] + H+ [cytoplasm] + phosphate [cytoplasm]
   Genes: LPP230_RS02575 or LPP230_RS08260 or LPP230_RS03600 or LPP230_RS02590 or LPP230_RS08250 or LPP230_RS03590 or LPP230_RS08265 or LPP230_RS02580 or LPP230_RS03595 or LPP230_RS02600 or LPP230_RS03580 or LPP230_RS12095 or LPP230_RS0113575 or LPP230_RS12635 or LPP230_RS08245 or LPP230_RS01355 or LPP230_RS00175

12. L-alanyl-L-leucine transport via ABC system
   L-alanyl-L-leucine [extracellular] + ATP [cytoplasm] + H2O [cytoplasm] → ADP [cytoplasm] + L-alanyl-L-leucine [cytoplasm] + H+ [cytoplasm] + phosphate [cytoplasm]
   Genes: LPP230_RS02575 or LPP230_RS08260 or LPP230_RS03600 or LPP230_RS02590 or LPP230_RS08250 or LPP230_RS03590 or LPP230_RS02580 or LPP230_RS03595 or LPP230_RS08265 or LPP230_RS08245 or LPP230_RS12635 or LPP230_RS01355 or LPP230_RS00175 or LPP230_RS03580 or LPP230_RS02600 or LPP230_RS12095 or LPP230_RS0113575

13. Transport of Alanine via Pat4
   L-alanine [extracellular] ⇌ L-alanine [cytoplasm]
   Genes: 1256219.3.2465.peg

14. L-alanyl-L-threonine transport via ABC system
   L-alanyl-L-threonine [extracellular] + ATP [cytoplasm] + H2O [cytoplasm] → ADP [cytoplasm] + L-alanyl-L-threonine [cytoplasm] + H+ [cytoplasm] + phosphate [cytoplasm]
   Genes: LPP230_RS02575 or LPP230_RS08260 or LPP230_RS03600 or LPP230_RS02590 or LPP230_RS08250 or LPP230_RS03590 or LPP230_RS02580 or LPP230_RS03595 or LPP230_RS08265 or LPP230_RS02600 or LPP230_RS03580 or LPP230_RS0113575 or LPP230_RS12095 or LPP230_RS12635 or LPP230_RS08245 or LPP230_RS01355 or LPP230_RS00175

15. L-alanine transport in via proton symport
   L-alanine [extracellular] + H+ [extracellular] → L-alanine [cytoplasm] + H+ [cytoplasm]

16. arbutin transport via PEP:Pyr PTS
   Arbutin [extracellular] + Phosphoenolpyruvate [cytoplasm] → Arbutin 6-phosphate [cytoplasm] + Pyruvate [cytoplasm]
   Genes: LPP230_RS08440 and (LPP230_RS03015 or LPP230_RS05130) and unknown gene and (LPP230_RS05130 or LPP230_RS03015) and (LPP230_RS05130 or LPP230_RS03015)

17. L-arabinose transport via ABC system, EC 3.6.3.17
   L-arabinose [extracellular] + ATP [cytoplasm] + H2O [cytoplasm] → ADP [cytoplasm] + L-arabinose [cytoplasm] + H+ [cytoplasm] + phosphate [cytoplasm]
   Genes: LPP230_RS07325 or LPP230_RS07370

18. L-arginine transport via ABC system, EC 3.6.3.21
   L-arginine [extracellular] + ATP [cytoplasm] + H2O [cytoplasm] → ADP [cytoplasm] + L-arginine [cytoplasm] + H+ [cytoplasm] + phosphate [cytoplasm]
   Genes: 1256219.3.1766_30.peg or 1256219.3.2856_30.peg

19. arsenobetaine transport in via ABC system
   Arsenobetaine [extracellular] + ATP [cytoplasm] + H2O [cytoplasm] → ADP [cytoplasm] + Arsenobetaine [cytoplasm] + H+ [cytoplasm] + phosphate [cytoplasm]
   Genes: LPP230_RS06615 and LPP230_RS06620 and unknown gene

20. L-asparagine reversible transport via proton symport
   L-asparagine [extracellular] + H+ [extracellular] ⇌ L-asparagine [cytoplasm] + H+ [cytoplasm]

21. L-aspartate reversible transport via proton symport
   L-aspartate [extracellular] + H+ [extracellular] ⇌ L-aspartate [cytoplasm] + H+ [cytoplasm]

22. Biotin transport via ABC system
   ATP [cytoplasm] + Biotin [extracellular] + H2O [cytoplasm] → ADP [cytoplasm] + Biotin [cytoplasm] + H+ [cytoplasm] + phosphate [cytoplasm]

23. butanesulfonate transport via ABC system
   ATP [cytoplasm] + butanesulfonate [extracellular] + H2O [cytoplasm] → ADP [cytoplasm] + butanesulfonate [cytoplasm] + H+ [cytoplasm] + phosphate [cytoplasm]
   Genes: LPP230_RS04475 and LPP230_RS04470 and unknown gene

24. Calcium transport via proton antiport, irreversible
   calcium(2+) [extracellular] + H+ [cytoplasm] → calcium(2+) [cytoplasm] + H+ [extracellular]

25. cadmium transport out via ABC system, EC 3.6.3.3, 3.6.3.46
   ATP [cytoplasm] + Cadmium [cytoplasm] + H2O [cytoplasm] → ADP [cytoplasm] + Cadmium [extracellular] + H+ [cytoplasm] + phosphate [cytoplasm]
   Genes: LPP230_RS04515 or LPP230_RS01110 or LPP230_RS00185 or LPP230_RS00935

26. cadmium transport out via antiport, reversible
   Cadmium [cytoplasm] + H+ [extracellular] + potassium [extracellular] ⇌ Cadmium [extracellular] + H+ [cytoplasm] + potassium [cytoplasm]
   Genes: LPP230_RS10205

27. potassium transport via uniport reversible (facilitated diffusion)
   potassium [extracellular] ⇌ potassium [cytoplasm]

28. Zinc transport out via antiport
   H+ [extracellular] + potassium [extracellular] + Zinc [cytoplasm] ⇌ H+ [cytoplasm] + potassium [cytoplasm] + Zinc [extracellular]
   Genes: LPP230_RS10205

29. zinc transport via ABC system, EC 3.6.3.5
   ATP [cytoplasm] + H2O [cytoplasm] + Zinc [extracellular] → ADP [cytoplasm] + H+ [cytoplasm] + phosphate [cytoplasm] + Zinc [cytoplasm]
   Genes: LPP230_RS01690 and (LPP230_RS03520 or LPP230_RS03495) and (LPP230_RS01685 or LPP230_RS04840)

30. cellobiose transport via PEPPyr PTS
   cellobiose [extracellular] + Phosphoenolpyruvate [cytoplasm] → 6-Phospho-beta-D-glucosyl-(1,4)-D-glucose [cytoplasm] + Pyruvate [cytoplasm]
   Genes: ((LPP230_RS12190 or LPP230_RS05665 or LPP230_RS03155 or LPP230_RS12605 or LPP230_RS00255 or LPP230_RS08870) and (LPP230_RS09665 or LPP230_RS00270 or LPP230_RS03160 or LPP230_RS05635 or LPP230_RS02270 or LPP230_RS08860)) or LPP230_RS08855 or LPP230_RS03150 or LPP230_RS05640 or LPP230_RS05260 or LPP230_RS00265 or LPP230_RS12610

31. L-cysteinylglycine transport via ABC system
   ATP [cytoplasm] + L-cysteinylglycine [extracellular] + H2O [cytoplasm] → ADP [cytoplasm] + L-cysteinylglycine [cytoplasm] + H+ [cytoplasm] + phosphate [cytoplasm]
   Genes: LPP230_RS08260 or LPP230_RS02575 or LPP230_RS03600 or LPP230_RS02590 or LPP230_RS03590 or LPP230_RS08250 or LPP230_RS02580 or LPP230_RS08265 or LPP230_RS03595 or LPP230_RS01355 or LPP230_RS00175 or LPP230_RS12635 or LPP230_RS08245 or LPP230_RS12095 or LPP230_RS0113575 or LPP230_RS02600 or LPP230_RS03580

32. choline transport via ABC system
   ATP [cytoplasm] + Choline [extracellular] + H2O [cytoplasm] → ADP [cytoplasm] + Choline [cytoplasm] + H+ [cytoplasm] + phosphate [cytoplasm]
   Genes: LPP230_RS00910 and LPP230_RS00905 and LPP230_RS00915 and LPP230_RS00920

33. Choline ABC transport
   ATP [cytoplasm] + Choline sulfate [extracellular] + H2O [cytoplasm] → ADP [cytoplasm] + Choline sulfate [cytoplasm] + H+ [cytoplasm] + phosphate [cytoplasm]
   Genes: LPP230_RS00910 and LPP230_RS00915 and LPP230_RS00920 and LPP230_RS00905

34. citrate transport in via proton symport
   Citrate [extracellular] + H+ [extracellular] → Citrate [cytoplasm] + H+ [cytoplasm]
   Genes: WP_003579853.1

35. CO2 Transporter via Diffusion
   CO2 [extracellular] ⇌ CO2 [cytoplasm]

36. cobalt transport in/out via permease (no H+)
   Co2+ [cytoplasm] ⇌ Co2+ [extracellular]
   Genes: LPP230_RS00785 or LPP230_RS04025 or LPP230_RS06820

37. L-carnitine transport via ABC system
   ATP [cytoplasm] + L-Carnitine [extracellular] + H2O [cytoplasm] → ADP [cytoplasm] + L-Carnitine [cytoplasm] + H+ [cytoplasm] + phosphate [cytoplasm]
   Genes: LPP230_RS00910 and LPP230_RS00905 and LPP230_RS00915 and LPP230_RS00920

38. Crotono-betaine ABC transport
   ATP [cytoplasm] + crotonobetaine [extracellular] + H2O [cytoplasm] → ADP [cytoplasm] + crotonobetaine [cytoplasm] + H+ [cytoplasm] + phosphate [cytoplasm]
   Genes: LPP230_RS06615 and unknown gene and LPP230_RS06620

39. L-cysteine reversible transport via proton symport
   L-cysteine [extracellular] + H+ [extracellular] ⇌ L-cysteine [cytoplasm] + H+ [cytoplasm]

40. D-Alanine Transport via Proton Symport
   D-alanine [extracellular] + H+ [extracellular] ⇌ D-alanine [cytoplasm] + H+ [cytoplasm]
   Genes: LPP230_RS01975 or (unknown gene and LPP230_RS01975)

41. 2-dehydro-3-deoxy-D-gluconate transport via proton symport, reversible
   2-Dehydro-3-deoxy-D-gluconate [extracellular] + H+ [extracellular] ⇌ 2-Dehydro-3-deoxy-D-gluconate [cytoplasm] + H+ [cytoplasm]
   Genes: LPP230_RS10780

42. Dextrin uptake via ABC transporter
   ATP [cytoplasm] + Dextrin [extracellular] + H2O [cytoplasm] → ADP [cytoplasm] + Dextrin [cytoplasm] + H+ [cytoplasm] + phosphate [cytoplasm]

43. Gemcitabine (2,2-difluorodeoxycytidine) Purine nucleoside ABC transporter
   ATP [cytoplasm] + Gemcitabine [extracellular] + H2O [cytoplasm] → ADP [cytoplasm] + Gemcitabine [cytoplasm] + H+ [cytoplasm] + phosphate [cytoplasm]

44. 2,2-Difluorodeoxyuridine export
   2,2-Difluorodeoxyuridine [cytoplasm] → 2,2-Difluorodeoxyuridine [extracellular]

45. Deoxyribose transport via ABC system
   ATP [cytoplasm] + 2-deoxy-D-ribose [extracellular] + H2O [cytoplasm] → ADP [cytoplasm] + 2-deoxy-D-ribose [cytoplasm] + H+ [cytoplasm] + phosphate [cytoplasm]
   Genes: LPP230_RS06265 and LPP230_RS06275 and LPP230_RS06270 and LPP230_RS06280

46. d_Serine transport via proton symport
   H+ [extracellular] + D-serine [extracellular] ⇌ H+ [cytoplasm] + D-serine [cytoplasm]
   Genes: LPP230_RS01975

47. D-Lactate Transport via Proton Symport
   H+ [extracellular] + D-lactate [extracellular] ⇌ H+ [cytoplasm] + D-lactate [cytoplasm]

48. ethanesulfonate transport via ABC system
   ATP [cytoplasm] + ethanesulfonate [extracellular] + H2O [cytoplasm] → ADP [cytoplasm] + ethanesulfonate [cytoplasm] + H+ [cytoplasm] + phosphate [cytoplasm]
   Genes: LPP230_RS04475 and unknown gene and LPP230_RS04470

49. ethanol reversible transport via proton symport
   Ethanol [extracellular] + H+ [extracellular] ⇌ Ethanol [cytoplasm] + H+ [cytoplasm]

50. iron (II) transport via ABC system
   ATP [cytoplasm] + Fe2+ [extracellular] + H2O [cytoplasm] → ADP [cytoplasm] + Fe2+ [cytoplasm] + H+ [cytoplasm] + phosphate [cytoplasm]
   Genes: LPP230_RS04575

51. iron (III) transport via ABC system, EC 3.6.3.30
   ATP [cytoplasm] + Fe3+ [extracellular] + H2O [cytoplasm] → ADP [cytoplasm] + Fe3+ [cytoplasm] + H+ [cytoplasm] + phosphate [cytoplasm]

52. formate transport via diffusion
   Formate [extracellular] ⇌ Formate [cytoplasm]

53. D-fructose transport via PEP:Pyr PTS
   D-Fructose [extracellular] + Phosphoenolpyruvate [cytoplasm] → D-Fructose 1-phosphate [cytoplasm] + Pyruvate [cytoplasm]
   Genes: (LPP230_RS11635 or LPP230_RS11660 or LPP230_RS05010) and unknown gene and (LPP230_RS11660 or LPP230_RS05010) and (LPP230_RS11660 or LPP230_RS11635 or LPP230_RS05010) and LPP230_RS08440

54. Galactitol transport via PEP:Pyr PTS
   galactitol [extracellular] + Phosphoenolpyruvate [cytoplasm] → Galactitol 1-phosphate [cytoplasm] + Pyruvate [cytoplasm]
   Genes: LPP230_RS08440 and (LPP230_RS05695 or LPP230_RS10830) and (LPP230_RS10800 or LPP230_RS10840) and unknown gene and (LPP230_RS10805 or LPP230_RS05685 or LPP230_RS10835)

55. D-glucosamine transport via PEP:Pyr PTS
   D-Glucosamine [extracellular] + Phosphoenolpyruvate [cytoplasm] → D-Glucosamine 6-phosphate [cytoplasm] + Pyruvate [cytoplasm]
   Genes: LPP230_RS08440 and unknown gene

56. gbbtn[c] ABC transport
   ATP [cytoplasm] + gamma-butyrobetaine [extracellular] + H2O [cytoplasm] → ADP [cytoplasm] + gamma-butyrobetaine [cytoplasm] + H+ [cytoplasm] + phosphate [cytoplasm]
   Genes: unknown gene and LPP230_RS06620 and LPP230_RS06615

57. D-gluconate transport via proton symport, reversible
   D-gluconate [extracellular] + H+ [extracellular] ⇌ D-gluconate [cytoplasm] + H+ [cytoplasm]
   Genes: LPP230_RS01675

58. D-glucose transport via ABC system, EC 3.6.3.17
   ATP [cytoplasm] + D-glucose [extracellular] + H2O [cytoplasm] → ADP [cytoplasm] + D-glucose [cytoplasm] + H+ [cytoplasm] + phosphate [cytoplasm]
   Genes: LPP230_RS07370 or LPP230_RS07325

59. D-glucose transport via PEP:Pyr PTS
   D-glucose [extracellular] + Phosphoenolpyruvate [cytoplasm] → D-Glucose 6-phosphate [cytoplasm] + Pyruvate [cytoplasm]
   Genes: unknown genes and LPP230_RS08440 and unknown gene) or (LPP230_RS05765 and LPP230_RS05765)

60. L-glutamine transport via ABC system, EC 3.6.3.21
   ATP [cytoplasm] + L-glutamine [extracellular] + H2O [cytoplasm] → ADP [cytoplasm] + L-glutamine [cytoplasm] + H+ [cytoplasm] + phosphate [cytoplasm]
   Genes: 1256219.3.2148_25.peg or 1256219.3.2816_24.peg

61. L-glutamate transport via proton symport, reversible
   L-glutamate [extracellular] + H+ [extracellular] ⇌ L-glutamate [cytoplasm] + H+ [cytoplasm]

62. Glycyl-L-asparagine transport via ABC system
   ATP [cytoplasm] + Glycyl-L-asparagine [extracellular] + H2O [cytoplasm] → ADP [cytoplasm] + Glycyl-L-asparagine [cytoplasm] + H+ [cytoplasm] + phosphate [cytoplasm]
   Genes: LPP230_RS03600 or LPP230_RS08260 or LPP230_RS02575 or LPP230_RS08250 or LPP230_RS03590 or LPP230_RS02590 or LPP230_RS02580 or LPP230_RS08265 or LPP230_RS03595 or LPP230_RS01355 or LPP230_RS00175 or LPP230_RS08245 or LPP230_RS12635 or LPP230_RS12095 or LPP230_RS0113575 or LPP230_RS03580 or LPP230_RS02600

63. Glycyl-L-aspartate transport via ABC system
   ATP [cytoplasm] + Glycyl-L-aspartate [extracellular] + H2O [cytoplasm] → ADP [cytoplasm] + Glycyl-L-aspartate [cytoplasm] + H+ [cytoplasm] + phosphate [cytoplasm]
   Genes: LPP230_RS03600 or LPP230_RS08260 or LPP230_RS02575 or LPP230_RS02590 or LPP230_RS08250 or LPP230_RS03590 or LPP230_RS02580 or LPP230_RS03595 or LPP230_RS08265 or LPP230_RS0113575 or LPP230_RS12095 or LPP230_RS02600 or LPP230_RS03580 or LPP230_RS00175 or LPP230_RS01355 or LPP230_RS12635 or LPP230_RS08245

64. Glycine betaine transport via ABC system
   ATP [cytoplasm] + glycine betaine [extracellular] + H2O [cytoplasm] → ADP [cytoplasm] + glycine betaine [cytoplasm] + H+ [cytoplasm] + phosphate [cytoplasm]
   Genes: (LPP230_RS06615 and LPP230_RS06620 and unknown gene) or LPP230_RS05480 or LPP230_RS05485 or LPP230_RS06620

65. sn-Glycerol 3-phosphate transport via ABC system, EC 3.6.3.20
   ATP [cytoplasm] + Glycerol 3-phosphate [extracellular] + H2O [cytoplasm] → ADP [cytoplasm] + Glycerol 3-phosphate [cytoplasm] + H+ [cytoplasm] + phosphate [cytoplasm]
   Genes: LPP230_RS10420 or LPP230_RS12530 or LPP230_RS10435 or LPP230_RS07355 or LPP230_RS00370 or LPP230_RS10430 or LPP230_RS10425

66. Gly-Cys ABC transporter
   ATP [cytoplasm] + Gly-Cys [extracellular] + H2O [cytoplasm] → ADP [cytoplasm] + Gly-Cys [cytoplasm] + H+ [cytoplasm] + phosphate [cytoplasm]
   Genes: LPP230_RS02575 or LPP230_RS08260 or LPP230_RS03600 or LPP230_RS03590 or LPP230_RS08250 or LPP230_RS02590 or LPP230_RS03595 or LPP230_RS02580 or LPP230_RS08265 or LPP230_RS0113575 or LPP230_RS12095 or LPP230_RS03580 or LPP230_RS02600 or LPP230_RS01355 or LPP230_RS00175 or LPP230_RS08245 or LPP230_RS12635

67. Glycerol Transport via Channel
   Glycerol [cytoplasm] ⇌ Glycerol [extracellular]
   Genes: LPP230_RS04945 or LPP230_RS05885 or WP_016384695.1

68. Glycyl-L-glutamine transport via ABC system
   ATP [cytoplasm] + Glycyl-L-glutamine [extracellular] + H2O [cytoplasm] → ADP [cytoplasm] + Glycyl-L-glutamine [cytoplasm] + H+ [cytoplasm] + phosphate [cytoplasm]
   Genes: LPP230_RS03600 or LPP230_RS02575 or LPP230_RS08260 or LPP230_RS08250 or LPP230_RS03590 or LPP230_RS02590 or LPP230_RS03595 or LPP230_RS02580 or LPP230_RS08265 or LPP230_RS12635 or LPP230_RS08245 or LPP230_RS00175 or LPP230_RS01355 or LPP230_RS02600 or LPP230_RS03580 or LPP230_RS12095 or LPP230_RS0113575

69. Glycyl-L-glutamate transport via ABC system
   ATP [cytoplasm] + Glycyl-L-glutamate [extracellular] + H2O [cytoplasm] → ADP [cytoplasm] + Glycyl-L-glutamate [cytoplasm] + H+ [cytoplasm] + phosphate [cytoplasm]
   Genes: LPP230_RS08260 or LPP230_RS02575 or LPP230_RS03600 or LPP230_RS08250 or LPP230_RS03590 or LPP230_RS02590 or LPP230_RS02580 or LPP230_RS08265 or LPP230_RS03595 or LPP230_RS12635 or LPP230_RS08245 or LPP230_RS00175 or LPP230_RS01355 or LPP230_RS02600 or LPP230_RS03580 or LPP230_RS12095 or LPP230_RS0113575

70. Transport of Glycylleucine by the Apical Pept1 Amino Acid Transporters
   Glycylleucine [extracellular] + H+ [extracellular] → Glycylleucine [cytoplasm] + H+ [cytoplasm]
   Genes: LPP230_RS03600 or LPP230_RS02575 or LPP230_RS08260 or LPP230_RS03590 or LPP230_RS08250 or LPP230_RS02590 or LPP230_RS03595 or LPP230_RS02580 or LPP230_RS08265 or LPP230_RS08245 or LPP230_RS12635 or LPP230_RS01355 or LPP230_RS00175 or LPP230_RS03580 or LPP230_RS02600 or LPP230_RS0113575 or LPP230_RS12095

71. Glycyl-L-methionine transport via ABC system
   ATP [cytoplasm] + Glycyl-L-methionine [extracellular] + H2O [cytoplasm] → ADP [cytoplasm] + Glycyl-L-methionine [cytoplasm] + H+ [cytoplasm] + phosphate [cytoplasm]
   Genes: LPP230_RS02575 or LPP230_RS08260 or LPP230_RS03600 or LPP230_RS02590 or LPP230_RS08250 or LPP230_RS03590 or LPP230_RS02580 or LPP230_RS03595 or LPP230_RS08265 or LPP230_RS08245 or LPP230_RS12635 or LPP230_RS01355 or LPP230_RS00175 or LPP230_RS03580 or LPP230_RS02600 or LPP230_RS0113575 or LPP230_RS12095

72. Glycyl-L-phenylalanine transport via ABC system
   ATP [cytoplasm] + Glycylphenylalanine [extracellular] + H2O [cytoplasm] → ADP [cytoplasm] + Glycylphenylalanine [cytoplasm] + H+ [cytoplasm] + phosphate [cytoplasm]
   Genes: LPP230_RS03600 or LPP230_RS02575 or LPP230_RS08260 or LPP230_RS02590 or LPP230_RS03590 or LPP230_RS08250 or LPP230_RS08265 or LPP230_RS02580 or LPP230_RS03595 or LPP230_RS08245 or LPP230_RS12635 or LPP230_RS00175 or LPP230_RS01355 or LPP230_RS03580 or LPP230_RS02600 or LPP230_RS0113575 or LPP230_RS12095

73. Glycyl-L-proline transport via ABC system
   ATP [cytoplasm] + Glycylproline [extracellular] + H2O [cytoplasm] → ADP [cytoplasm] + Glycylproline [cytoplasm] + H+ [cytoplasm] + phosphate [cytoplasm]
   Genes: LPP230_RS03600 or LPP230_RS08260 or LPP230_RS02575 or LPP230_RS08250 or LPP230_RS03590 or LPP230_RS02590 or LPP230_RS02580 or LPP230_RS03595 or LPP230_RS08265 or LPP230_RS0113575 or LPP230_RS12095 or LPP230_RS02600 or LPP230_RS03580 or LPP230_RS00175 or LPP230_RS01355 or LPP230_RS12635 or LPP230_RS08245

Subsystem: Transport, extracellular